modelKMX_SOD (edkerk/pcSecYeastSpecies): Reactions with no subsystem (part 104 of 106)
Organism: an organism or community that the file does not name
17127 reactions and 738 genes.

17028. r_KLMA_50186_peptide_translation
   4003 ATP + 8006 H2O + 4003 GTP + 100 Val-tRNA(Val) + 121 Ile-tRNA(Ile) + 221 Leu-tRNA(Leu) + 21 Trp-tRNA(Trp) + 53 Met-tRNA(Met) + 34 Cys-tRNA(Cys) + 38 His-tRNA(His) + 65 Tyr-tRNA(Tyr) + 99 Ala-tRNA(Ala) + 116 Asn-tRNA(Asn) + 82 Gln-tRNA(Gln) + 84 Gly-tRNA(Gly) + 172 Lys-tRNA(Lys) + 94 Phe-tRNA(Phe) + 81 Pro-tRNA(Pro) + 185 Ser-tRNA(Ser) + 105 Thr-tRNA(Thr) + 121 Asp-tRNA(Asp) + 90 s_0428 + 119 s_0748 -> 8006 H+ + 4003 ADP + 8006 phosphate + 4003 GDP + 100 tRNA(Val), cytoplasmic + 121 tRNA(Ile), cytoplasmic + 221 tRNA(Leu), cytoplasmic + 21 tRNA(Trp), cytoplasmic + 53 tRNA(Met), cytoplasmic + 34 tRNA(Cys), cytoplasmic + 38 tRNA(His), cytoplasmic + 65 tRNA(Tyr), cytoplasmic + 99 tRNA(Ala), cytoplasmic + 116 tRNA(Asn), cytoplasmic + 82 tRNA(Gln), cytoplasmic + 84 tRNA(Gly), cytoplasmic + 172 tRNA(Lys), cytoplasmic + 94 tRNA(Phe), cytoplasmic + 81 tRNA(Pro), cytoplasmic + 185 tRNA(Ser), cytoplasmic + 105 tRNA(Thr), cytoplasmic + 121 tRNA(Asp), cytoplasmic + 90 s_1583 + 119 s_1591 + KLMA 50186 peptide  (cytoplasm)

17029. r_KLMA_50194_peptide_translation
   313 ATP + 626 H2O + 313 GTP + 15 Val-tRNA(Val) + 11 Ile-tRNA(Ile) + 11 Leu-tRNA(Leu) + 2 Met-tRNA(Met) + 3 His-tRNA(His) + 3 Tyr-tRNA(Tyr) + 8 Ala-tRNA(Ala) + 5 Asn-tRNA(Asn) + 6 Gln-tRNA(Gln) + 6 Gly-tRNA(Gly) + 22 Lys-tRNA(Lys) + 9 Phe-tRNA(Phe) + 6 Pro-tRNA(Pro) + 15 Ser-tRNA(Ser) + 7 Thr-tRNA(Thr) + 8 Asp-tRNA(Asp) + 12 s_0428 + 7 s_0748 -> 626 H+ + 313 ADP + 626 phosphate + 313 GDP + 15 tRNA(Val), cytoplasmic + 11 tRNA(Ile), cytoplasmic + 11 tRNA(Leu), cytoplasmic + 2 tRNA(Met), cytoplasmic + 3 tRNA(His), cytoplasmic + 3 tRNA(Tyr), cytoplasmic + 8 tRNA(Ala), cytoplasmic + 5 tRNA(Asn), cytoplasmic + 6 tRNA(Gln), cytoplasmic + 6 tRNA(Gly), cytoplasmic + 22 tRNA(Lys), cytoplasmic + 9 tRNA(Phe), cytoplasmic + 6 tRNA(Pro), cytoplasmic + 15 tRNA(Ser), cytoplasmic + 7 tRNA(Thr), cytoplasmic + 8 tRNA(Asp), cytoplasmic + 12 s_1583 + 7 s_1591 + KLMA 50194 peptide  (cytoplasm)

17030. r_KLMA_50200_peptide_translation
   625 ATP + 1250 H2O + 625 GTP + 36 Val-tRNA(Val) + 18 Ile-tRNA(Ile) + 22 Leu-tRNA(Leu) + Trp-tRNA(Trp) + 7 Met-tRNA(Met) + Cys-tRNA(Cys) + 3 His-tRNA(His) + 11 Tyr-tRNA(Tyr) + 38 Ala-tRNA(Ala) + 14 Asn-tRNA(Asn) + 7 Gln-tRNA(Gln) + 21 Gly-tRNA(Gly) + 20 Lys-tRNA(Lys) + 14 Phe-tRNA(Phe) + 14 Pro-tRNA(Pro) + 20 Ser-tRNA(Ser) + 11 Thr-tRNA(Thr) + 19 Asp-tRNA(Asp) + 10 s_0428 + 25 s_0748 -> 1250 H+ + 625 ADP + 1250 phosphate + 625 GDP + 36 tRNA(Val), cytoplasmic + 18 tRNA(Ile), cytoplasmic + 22 tRNA(Leu), cytoplasmic + tRNA(Trp), cytoplasmic + 7 tRNA(Met), cytoplasmic + tRNA(Cys), cytoplasmic + 3 tRNA(His), cytoplasmic + 11 tRNA(Tyr), cytoplasmic + 38 tRNA(Ala), cytoplasmic + 14 tRNA(Asn), cytoplasmic + 7 tRNA(Gln), cytoplasmic + 21 tRNA(Gly), cytoplasmic + 20 tRNA(Lys), cytoplasmic + 14 tRNA(Phe), cytoplasmic + 14 tRNA(Pro), cytoplasmic + 20 tRNA(Ser), cytoplasmic + 11 tRNA(Thr), cytoplasmic + 19 tRNA(Asp), cytoplasmic + 10 s_1583 + 25 s_1591 + KLMA 50200 peptide  (cytoplasm)

17031. r_KLMA_50208_peptide_translation
   2143 ATP + 4286 H2O + 2143 GTP + 41 Val-tRNA(Val) + 54 Ile-tRNA(Ile) + 107 Leu-tRNA(Leu) + 10 Trp-tRNA(Trp) + 25 Met-tRNA(Met) + 2 Cys-tRNA(Cys) + 10 His-tRNA(His) + 28 Tyr-tRNA(Tyr) + 60 Ala-tRNA(Ala) + 56 Asn-tRNA(Asn) + 38 Gln-tRNA(Gln) + 47 Gly-tRNA(Gly) + 117 Lys-tRNA(Lys) + 40 Phe-tRNA(Phe) + 27 Pro-tRNA(Pro) + 103 Ser-tRNA(Ser) + 50 Thr-tRNA(Thr) + 100 Asp-tRNA(Asp) + 34 s_0428 + 122 s_0748 -> 4286 H+ + 2143 ADP + 4286 phosphate + 2143 GDP + 41 tRNA(Val), cytoplasmic + 54 tRNA(Ile), cytoplasmic + 107 tRNA(Leu), cytoplasmic + 10 tRNA(Trp), cytoplasmic + 25 tRNA(Met), cytoplasmic + 2 tRNA(Cys), cytoplasmic + 10 tRNA(His), cytoplasmic + 28 tRNA(Tyr), cytoplasmic + 60 tRNA(Ala), cytoplasmic + 56 tRNA(Asn), cytoplasmic + 38 tRNA(Gln), cytoplasmic + 47 tRNA(Gly), cytoplasmic + 117 tRNA(Lys), cytoplasmic + 40 tRNA(Phe), cytoplasmic + 27 tRNA(Pro), cytoplasmic + 103 tRNA(Ser), cytoplasmic + 50 tRNA(Thr), cytoplasmic + 100 tRNA(Asp), cytoplasmic + 34 s_1583 + 122 s_1591 + KLMA 50208 peptide  (cytoplasm)

17032. r_KLMA_50210_peptide_translation
   219 ATP + 438 H2O + 219 GTP + 8 Val-tRNA(Val) + 4 Ile-tRNA(Ile) + 7 Leu-tRNA(Leu) + Trp-tRNA(Trp) + 4 Met-tRNA(Met) + 4 His-tRNA(His) + 3 Tyr-tRNA(Tyr) + 16 Ala-tRNA(Ala) + Asn-tRNA(Asn) + 4 Gln-tRNA(Gln) + 5 Gly-tRNA(Gly) + 19 Lys-tRNA(Lys) + 2 Phe-tRNA(Phe) + 4 Pro-tRNA(Pro) + 10 Ser-tRNA(Ser) + 2 Thr-tRNA(Thr) + 4 Asp-tRNA(Asp) + 6 s_0428 + 5 s_0748 -> 438 H+ + 219 ADP + 438 phosphate + 219 GDP + 8 tRNA(Val), cytoplasmic + 4 tRNA(Ile), cytoplasmic + 7 tRNA(Leu), cytoplasmic + tRNA(Trp), cytoplasmic + 4 tRNA(Met), cytoplasmic + 4 tRNA(His), cytoplasmic + 3 tRNA(Tyr), cytoplasmic + 16 tRNA(Ala), cytoplasmic + tRNA(Asn), cytoplasmic + 4 tRNA(Gln), cytoplasmic + 5 tRNA(Gly), cytoplasmic + 19 tRNA(Lys), cytoplasmic + 2 tRNA(Phe), cytoplasmic + 4 tRNA(Pro), cytoplasmic + 10 tRNA(Ser), cytoplasmic + 2 tRNA(Thr), cytoplasmic + 4 tRNA(Asp), cytoplasmic + 6 s_1583 + 5 s_1591 + KLMA 50210 peptide  (cytoplasm)

17033. r_KLMA_50245_peptide_translation
   729 ATP + 1458 H2O + 729 GTP + 36 Val-tRNA(Val) + 16 Ile-tRNA(Ile) + 27 Leu-tRNA(Leu) + 5 Trp-tRNA(Trp) + 5 Met-tRNA(Met) + Cys-tRNA(Cys) + 8 His-tRNA(His) + 6 Tyr-tRNA(Tyr) + 41 Ala-tRNA(Ala) + 18 Asn-tRNA(Asn) + 16 Gln-tRNA(Gln) + 26 Gly-tRNA(Gly) + 32 Lys-tRNA(Lys) + 9 Phe-tRNA(Phe) + 17 Pro-tRNA(Pro) + 33 Ser-tRNA(Ser) + 21 Thr-tRNA(Thr) + 10 Asp-tRNA(Asp) + 25 s_0428 + 12 s_0748 -> 1458 H+ + 729 ADP + 1458 phosphate + 729 GDP + 36 tRNA(Val), cytoplasmic + 16 tRNA(Ile), cytoplasmic + 27 tRNA(Leu), cytoplasmic + 5 tRNA(Trp), cytoplasmic + 5 tRNA(Met), cytoplasmic + tRNA(Cys), cytoplasmic + 8 tRNA(His), cytoplasmic + 6 tRNA(Tyr), cytoplasmic + 41 tRNA(Ala), cytoplasmic + 18 tRNA(Asn), cytoplasmic + 16 tRNA(Gln), cytoplasmic + 26 tRNA(Gly), cytoplasmic + 32 tRNA(Lys), cytoplasmic + 9 tRNA(Phe), cytoplasmic + 17 tRNA(Pro), cytoplasmic + 33 tRNA(Ser), cytoplasmic + 21 tRNA(Thr), cytoplasmic + 10 tRNA(Asp), cytoplasmic + 25 s_1583 + 12 s_1591 + KLMA 50245 peptide  (cytoplasm)

17034. r_KLMA_50262_peptide_translation
   263 ATP + 526 H2O + 263 GTP + 12 Val-tRNA(Val) + 12 Ile-tRNA(Ile) + 10 Leu-tRNA(Leu) + Trp-tRNA(Trp) + 4 Met-tRNA(Met) + Cys-tRNA(Cys) + 5 His-tRNA(His) + 4 Tyr-tRNA(Tyr) + 8 Ala-tRNA(Ala) + 7 Asn-tRNA(Asn) + 5 Gln-tRNA(Gln) + 10 Gly-tRNA(Gly) + 11 Lys-tRNA(Lys) + 5 Phe-tRNA(Phe) + 3 Pro-tRNA(Pro) + 8 Ser-tRNA(Ser) + 6 Thr-tRNA(Thr) + 5 Asp-tRNA(Asp) + 8 s_0428 + 6 s_0748 -> 526 H+ + 263 ADP + 526 phosphate + 263 GDP + 12 tRNA(Val), cytoplasmic + 12 tRNA(Ile), cytoplasmic + 10 tRNA(Leu), cytoplasmic + tRNA(Trp), cytoplasmic + 4 tRNA(Met), cytoplasmic + tRNA(Cys), cytoplasmic + 5 tRNA(His), cytoplasmic + 4 tRNA(Tyr), cytoplasmic + 8 tRNA(Ala), cytoplasmic + 7 tRNA(Asn), cytoplasmic + 5 tRNA(Gln), cytoplasmic + 10 tRNA(Gly), cytoplasmic + 11 tRNA(Lys), cytoplasmic + 5 tRNA(Phe), cytoplasmic + 3 tRNA(Pro), cytoplasmic + 8 tRNA(Ser), cytoplasmic + 6 tRNA(Thr), cytoplasmic + 5 tRNA(Asp), cytoplasmic + 8 s_1583 + 6 s_1591 + KLMA 50262 peptide  (cytoplasm)

17035. r_KLMA_50264_peptide_translation
   271 ATP + 542 H2O + 271 GTP + 11 Val-tRNA(Val) + 7 Ile-tRNA(Ile) + 6 Leu-tRNA(Leu) + 4 Met-tRNA(Met) + Cys-tRNA(Cys) + 2 His-tRNA(His) + Tyr-tRNA(Tyr) + 18 Ala-tRNA(Ala) + 3 Asn-tRNA(Asn) + 3 Gln-tRNA(Gln) + 15 Gly-tRNA(Gly) + 9 Lys-tRNA(Lys) + 4 Phe-tRNA(Phe) + 5 Pro-tRNA(Pro) + 9 Ser-tRNA(Ser) + 10 Thr-tRNA(Thr) + 8 Asp-tRNA(Asp) + 15 s_0428 + 4 s_0748 -> 542 H+ + 271 ADP + 542 phosphate + 271 GDP + 11 tRNA(Val), cytoplasmic + 7 tRNA(Ile), cytoplasmic + 6 tRNA(Leu), cytoplasmic + 4 tRNA(Met), cytoplasmic + tRNA(Cys), cytoplasmic + 2 tRNA(His), cytoplasmic + tRNA(Tyr), cytoplasmic + 18 tRNA(Ala), cytoplasmic + 3 tRNA(Asn), cytoplasmic + 3 tRNA(Gln), cytoplasmic + 15 tRNA(Gly), cytoplasmic + 9 tRNA(Lys), cytoplasmic + 4 tRNA(Phe), cytoplasmic + 5 tRNA(Pro), cytoplasmic + 9 tRNA(Ser), cytoplasmic + 10 tRNA(Thr), cytoplasmic + 8 tRNA(Asp), cytoplasmic + 15 s_1583 + 4 s_1591 + KLMA 50264 peptide  (cytoplasm)

17036. r_KLMA_50288_peptide_translation
   215 ATP + 430 H2O + 215 GTP + 7 Val-tRNA(Val) + 4 Ile-tRNA(Ile) + 11 Leu-tRNA(Leu) + Trp-tRNA(Trp) + 2 Met-tRNA(Met) + 3 His-tRNA(His) + 11 Tyr-tRNA(Tyr) + 4 Ala-tRNA(Ala) + 4 Asn-tRNA(Asn) + 8 Gln-tRNA(Gln) + 5 Gly-tRNA(Gly) + 12 Lys-tRNA(Lys) + 4 Phe-tRNA(Phe) + 5 Pro-tRNA(Pro) + 5 Ser-tRNA(Ser) + 6 Thr-tRNA(Thr) + 4 Asp-tRNA(Asp) + 3 s_0428 + 8 s_0748 -> 430 H+ + 215 ADP + 430 phosphate + 215 GDP + 7 tRNA(Val), cytoplasmic + 4 tRNA(Ile), cytoplasmic + 11 tRNA(Leu), cytoplasmic + tRNA(Trp), cytoplasmic + 2 tRNA(Met), cytoplasmic + 3 tRNA(His), cytoplasmic + 11 tRNA(Tyr), cytoplasmic + 4 tRNA(Ala), cytoplasmic + 4 tRNA(Asn), cytoplasmic + 8 tRNA(Gln), cytoplasmic + 5 tRNA(Gly), cytoplasmic + 12 tRNA(Lys), cytoplasmic + 4 tRNA(Phe), cytoplasmic + 5 tRNA(Pro), cytoplasmic + 5 tRNA(Ser), cytoplasmic + 6 tRNA(Thr), cytoplasmic + 4 tRNA(Asp), cytoplasmic + 3 s_1583 + 8 s_1591 + KLMA 50288 peptide  (cytoplasm)

17037. r_KLMA_50291_peptide_translation
   3471 ATP + 6942 H2O + 3471 GTP + 146 Val-tRNA(Val) + 122 Ile-tRNA(Ile) + 145 Leu-tRNA(Leu) + 10 Trp-tRNA(Trp) + 23 Met-tRNA(Met) + 11 Cys-tRNA(Cys) + 29 His-tRNA(His) + 34 Tyr-tRNA(Tyr) + 95 Ala-tRNA(Ala) + 89 Asn-tRNA(Asn) + 61 Gln-tRNA(Gln) + 86 Gly-tRNA(Gly) + 185 Lys-tRNA(Lys) + 72 Phe-tRNA(Phe) + 48 Pro-tRNA(Pro) + 156 Ser-tRNA(Ser) + 95 Thr-tRNA(Thr) + 130 Asp-tRNA(Asp) + 55 s_0428 + 143 s_0748 -> 6942 H+ + 3471 ADP + 6942 phosphate + 3471 GDP + 146 tRNA(Val), cytoplasmic + 122 tRNA(Ile), cytoplasmic + 145 tRNA(Leu), cytoplasmic + 10 tRNA(Trp), cytoplasmic + 23 tRNA(Met), cytoplasmic + 11 tRNA(Cys), cytoplasmic + 29 tRNA(His), cytoplasmic + 34 tRNA(Tyr), cytoplasmic + 95 tRNA(Ala), cytoplasmic + 89 tRNA(Asn), cytoplasmic + 61 tRNA(Gln), cytoplasmic + 86 tRNA(Gly), cytoplasmic + 185 tRNA(Lys), cytoplasmic + 72 tRNA(Phe), cytoplasmic + 48 tRNA(Pro), cytoplasmic + 156 tRNA(Ser), cytoplasmic + 95 tRNA(Thr), cytoplasmic + 130 tRNA(Asp), cytoplasmic + 55 s_1583 + 143 s_1591 + KLMA 50291 peptide  (cytoplasm)

17038. r_KLMA_50311_peptide_translation
   1035 ATP + 2070 H2O + 1035 GTP + 25 Val-tRNA(Val) + 29 Ile-tRNA(Ile) + 55 Leu-tRNA(Leu) + 2 Trp-tRNA(Trp) + 7 Met-tRNA(Met) + 3 Cys-tRNA(Cys) + 9 His-tRNA(His) + 15 Tyr-tRNA(Tyr) + 39 Ala-tRNA(Ala) + 23 Asn-tRNA(Asn) + 20 Gln-tRNA(Gln) + 26 Gly-tRNA(Gly) + 74 Lys-tRNA(Lys) + 17 Phe-tRNA(Phe) + 15 Pro-tRNA(Pro) + 37 Ser-tRNA(Ser) + 17 Thr-tRNA(Thr) + 34 Asp-tRNA(Asp) + 18 s_0428 + 52 s_0748 -> 2070 H+ + 1035 ADP + 2070 phosphate + 1035 GDP + 25 tRNA(Val), cytoplasmic + 29 tRNA(Ile), cytoplasmic + 55 tRNA(Leu), cytoplasmic + 2 tRNA(Trp), cytoplasmic + 7 tRNA(Met), cytoplasmic + 3 tRNA(Cys), cytoplasmic + 9 tRNA(His), cytoplasmic + 15 tRNA(Tyr), cytoplasmic + 39 tRNA(Ala), cytoplasmic + 23 tRNA(Asn), cytoplasmic + 20 tRNA(Gln), cytoplasmic + 26 tRNA(Gly), cytoplasmic + 74 tRNA(Lys), cytoplasmic + 17 tRNA(Phe), cytoplasmic + 15 tRNA(Pro), cytoplasmic + 37 tRNA(Ser), cytoplasmic + 17 tRNA(Thr), cytoplasmic + 34 tRNA(Asp), cytoplasmic + 18 s_1583 + 52 s_1591 + KLMA 50311 peptide  (cytoplasm)

17039. r_KLMA_50356_peptide_translation
   1475 ATP + 2950 H2O + 1475 GTP + 62 Val-tRNA(Val) + 45 Ile-tRNA(Ile) + 71 Leu-tRNA(Leu) + 16 Trp-tRNA(Trp) + 15 Met-tRNA(Met) + 15 Cys-tRNA(Cys) + 13 His-tRNA(His) + 15 Tyr-tRNA(Tyr) + 30 Ala-tRNA(Ala) + 40 Asn-tRNA(Asn) + 25 Gln-tRNA(Gln) + 44 Gly-tRNA(Gly) + 56 Lys-tRNA(Lys) + 29 Phe-tRNA(Phe) + 19 Pro-tRNA(Pro) + 61 Ser-tRNA(Ser) + 50 Thr-tRNA(Thr) + 53 Asp-tRNA(Asp) + 32 s_0428 + 46 s_0748 -> 2950 H+ + 1475 ADP + 2950 phosphate + 1475 GDP + 62 tRNA(Val), cytoplasmic + 45 tRNA(Ile), cytoplasmic + 71 tRNA(Leu), cytoplasmic + 16 tRNA(Trp), cytoplasmic + 15 tRNA(Met), cytoplasmic + 15 tRNA(Cys), cytoplasmic + 13 tRNA(His), cytoplasmic + 15 tRNA(Tyr), cytoplasmic + 30 tRNA(Ala), cytoplasmic + 40 tRNA(Asn), cytoplasmic + 25 tRNA(Gln), cytoplasmic + 44 tRNA(Gly), cytoplasmic + 56 tRNA(Lys), cytoplasmic + 29 tRNA(Phe), cytoplasmic + 19 tRNA(Pro), cytoplasmic + 61 tRNA(Ser), cytoplasmic + 50 tRNA(Thr), cytoplasmic + 53 tRNA(Asp), cytoplasmic + 32 s_1583 + 46 s_1591 + KLMA 50356 peptide  (cytoplasm)

17040. r_KLMA_50378_peptide_translation
   1061 ATP + 2122 H2O + 1061 GTP + 28 Val-tRNA(Val) + 25 Ile-tRNA(Ile) + 48 Leu-tRNA(Leu) + 5 Trp-tRNA(Trp) + 8 Met-tRNA(Met) + 2 Cys-tRNA(Cys) + 2 His-tRNA(His) + 13 Tyr-tRNA(Tyr) + 56 Ala-tRNA(Ala) + 26 Asn-tRNA(Asn) + 28 Gln-tRNA(Gln) + 29 Gly-tRNA(Gly) + 50 Lys-tRNA(Lys) + 13 Phe-tRNA(Phe) + 23 Pro-tRNA(Pro) + 40 Ser-tRNA(Ser) + 27 Thr-tRNA(Thr) + 32 Asp-tRNA(Asp) + 32 s_0428 + 43 s_0748 -> 2122 H+ + 1061 ADP + 2122 phosphate + 1061 GDP + 28 tRNA(Val), cytoplasmic + 25 tRNA(Ile), cytoplasmic + 48 tRNA(Leu), cytoplasmic + 5 tRNA(Trp), cytoplasmic + 8 tRNA(Met), cytoplasmic + 2 tRNA(Cys), cytoplasmic + 2 tRNA(His), cytoplasmic + 13 tRNA(Tyr), cytoplasmic + 56 tRNA(Ala), cytoplasmic + 26 tRNA(Asn), cytoplasmic + 28 tRNA(Gln), cytoplasmic + 29 tRNA(Gly), cytoplasmic + 50 tRNA(Lys), cytoplasmic + 13 tRNA(Phe), cytoplasmic + 23 tRNA(Pro), cytoplasmic + 40 tRNA(Ser), cytoplasmic + 27 tRNA(Thr), cytoplasmic + 32 tRNA(Asp), cytoplasmic + 32 s_1583 + 43 s_1591 + KLMA 50378 peptide  (cytoplasm)

17041. r_KLMA_50385_peptide_translation
   489 ATP + 978 H2O + 489 GTP + 16 Val-tRNA(Val) + 11 Ile-tRNA(Ile) + 14 Leu-tRNA(Leu) + 3 Trp-tRNA(Trp) + 6 Met-tRNA(Met) + 3 His-tRNA(His) + 9 Tyr-tRNA(Tyr) + 11 Ala-tRNA(Ala) + 14 Asn-tRNA(Asn) + 11 Gln-tRNA(Gln) + 12 Gly-tRNA(Gly) + 35 Lys-tRNA(Lys) + 6 Phe-tRNA(Phe) + 4 Pro-tRNA(Pro) + 18 Ser-tRNA(Ser) + 7 Thr-tRNA(Thr) + 19 Asp-tRNA(Asp) + 17 s_0428 + 28 s_0748 -> 978 H+ + 489 ADP + 978 phosphate + 489 GDP + 16 tRNA(Val), cytoplasmic + 11 tRNA(Ile), cytoplasmic + 14 tRNA(Leu), cytoplasmic + 3 tRNA(Trp), cytoplasmic + 6 tRNA(Met), cytoplasmic + 3 tRNA(His), cytoplasmic + 9 tRNA(Tyr), cytoplasmic + 11 tRNA(Ala), cytoplasmic + 14 tRNA(Asn), cytoplasmic + 11 tRNA(Gln), cytoplasmic + 12 tRNA(Gly), cytoplasmic + 35 tRNA(Lys), cytoplasmic + 6 tRNA(Phe), cytoplasmic + 4 tRNA(Pro), cytoplasmic + 18 tRNA(Ser), cytoplasmic + 7 tRNA(Thr), cytoplasmic + 19 tRNA(Asp), cytoplasmic + 17 s_1583 + 28 s_1591 + KLMA 50385 peptide  (cytoplasm)

17042. r_KLMA_50418_peptide_translation
   819 ATP + 1638 H2O + 819 GTP + 20 Val-tRNA(Val) + 21 Ile-tRNA(Ile) + 48 Leu-tRNA(Leu) + 3 Trp-tRNA(Trp) + 8 Met-tRNA(Met) + 2 Cys-tRNA(Cys) + 8 His-tRNA(His) + 24 Tyr-tRNA(Tyr) + 31 Ala-tRNA(Ala) + 15 Asn-tRNA(Asn) + 14 Gln-tRNA(Gln) + 18 Gly-tRNA(Gly) + 32 Lys-tRNA(Lys) + 15 Phe-tRNA(Phe) + 11 Pro-tRNA(Pro) + 29 Ser-tRNA(Ser) + 27 Thr-tRNA(Thr) + 24 Asp-tRNA(Asp) + 18 s_0428 + 41 s_0748 -> 1638 H+ + 819 ADP + 1638 phosphate + 819 GDP + 20 tRNA(Val), cytoplasmic + 21 tRNA(Ile), cytoplasmic + 48 tRNA(Leu), cytoplasmic + 3 tRNA(Trp), cytoplasmic + 8 tRNA(Met), cytoplasmic + 2 tRNA(Cys), cytoplasmic + 8 tRNA(His), cytoplasmic + 24 tRNA(Tyr), cytoplasmic + 31 tRNA(Ala), cytoplasmic + 15 tRNA(Asn), cytoplasmic + 14 tRNA(Gln), cytoplasmic + 18 tRNA(Gly), cytoplasmic + 32 tRNA(Lys), cytoplasmic + 15 tRNA(Phe), cytoplasmic + 11 tRNA(Pro), cytoplasmic + 29 tRNA(Ser), cytoplasmic + 27 tRNA(Thr), cytoplasmic + 24 tRNA(Asp), cytoplasmic + 18 s_1583 + 41 s_1591 + KLMA 50418 peptide  (cytoplasm)

17043. r_KLMA_50424_peptide_translation
   2417 ATP + 4834 H2O + 2417 GTP + 74 Val-tRNA(Val) + 65 Ile-tRNA(Ile) + 142 Leu-tRNA(Leu) + 8 Trp-tRNA(Trp) + 18 Met-tRNA(Met) + 16 Cys-tRNA(Cys) + 24 His-tRNA(His) + 47 Tyr-tRNA(Tyr) + 59 Ala-tRNA(Ala) + 62 Asn-tRNA(Asn) + 48 Gln-tRNA(Gln) + 52 Gly-tRNA(Gly) + 110 Lys-tRNA(Lys) + 73 Phe-tRNA(Phe) + 52 Pro-tRNA(Pro) + 116 Ser-tRNA(Ser) + 63 Thr-tRNA(Thr) + 53 Asp-tRNA(Asp) + 34 s_0428 + 92 s_0748 -> 4834 H+ + 2417 ADP + 4834 phosphate + 2417 GDP + 74 tRNA(Val), cytoplasmic + 65 tRNA(Ile), cytoplasmic + 142 tRNA(Leu), cytoplasmic + 8 tRNA(Trp), cytoplasmic + 18 tRNA(Met), cytoplasmic + 16 tRNA(Cys), cytoplasmic + 24 tRNA(His), cytoplasmic + 47 tRNA(Tyr), cytoplasmic + 59 tRNA(Ala), cytoplasmic + 62 tRNA(Asn), cytoplasmic + 48 tRNA(Gln), cytoplasmic + 52 tRNA(Gly), cytoplasmic + 110 tRNA(Lys), cytoplasmic + 73 tRNA(Phe), cytoplasmic + 52 tRNA(Pro), cytoplasmic + 116 tRNA(Ser), cytoplasmic + 63 tRNA(Thr), cytoplasmic + 53 tRNA(Asp), cytoplasmic + 34 s_1583 + 92 s_1591 + KLMA 50424 peptide  (cytoplasm)

17044. r_KLMA_50430_peptide_translation
   1797 ATP + 3594 H2O + 1797 GTP + 54 Val-tRNA(Val) + 34 Ile-tRNA(Ile) + 75 Leu-tRNA(Leu) + 3 Trp-tRNA(Trp) + 20 Met-tRNA(Met) + 2 Cys-tRNA(Cys) + 9 His-tRNA(His) + 11 Tyr-tRNA(Tyr) + 69 Ala-tRNA(Ala) + 36 Asn-tRNA(Asn) + 48 Gln-tRNA(Gln) + 52 Gly-tRNA(Gly) + 97 Lys-tRNA(Lys) + 46 Phe-tRNA(Phe) + 31 Pro-tRNA(Pro) + 65 Ser-tRNA(Ser) + 35 Thr-tRNA(Thr) + 76 Asp-tRNA(Asp) + 49 s_0428 + 86 s_0748 -> 3594 H+ + 1797 ADP + 3594 phosphate + 1797 GDP + 54 tRNA(Val), cytoplasmic + 34 tRNA(Ile), cytoplasmic + 75 tRNA(Leu), cytoplasmic + 3 tRNA(Trp), cytoplasmic + 20 tRNA(Met), cytoplasmic + 2 tRNA(Cys), cytoplasmic + 9 tRNA(His), cytoplasmic + 11 tRNA(Tyr), cytoplasmic + 69 tRNA(Ala), cytoplasmic + 36 tRNA(Asn), cytoplasmic + 48 tRNA(Gln), cytoplasmic + 52 tRNA(Gly), cytoplasmic + 97 tRNA(Lys), cytoplasmic + 46 tRNA(Phe), cytoplasmic + 31 tRNA(Pro), cytoplasmic + 65 tRNA(Ser), cytoplasmic + 35 tRNA(Thr), cytoplasmic + 76 tRNA(Asp), cytoplasmic + 49 s_1583 + 86 s_1591 + KLMA 50430 peptide  (cytoplasm)

17045. r_KLMA_50445_peptide_translation
   1211 ATP + 2422 H2O + 1211 GTP + 35 Val-tRNA(Val) + 29 Ile-tRNA(Ile) + 57 Leu-tRNA(Leu) + 4 Trp-tRNA(Trp) + 8 Met-tRNA(Met) + 4 Cys-tRNA(Cys) + 8 His-tRNA(His) + 23 Tyr-tRNA(Tyr) + 38 Ala-tRNA(Ala) + 24 Asn-tRNA(Asn) + 28 Gln-tRNA(Gln) + 25 Gly-tRNA(Gly) + 70 Lys-tRNA(Lys) + 22 Phe-tRNA(Phe) + 25 Pro-tRNA(Pro) + 36 Ser-tRNA(Ser) + 22 Thr-tRNA(Thr) + 50 Asp-tRNA(Asp) + 28 s_0428 + 69 s_0748 -> 2422 H+ + 1211 ADP + 2422 phosphate + 1211 GDP + 35 tRNA(Val), cytoplasmic + 29 tRNA(Ile), cytoplasmic + 57 tRNA(Leu), cytoplasmic + 4 tRNA(Trp), cytoplasmic + 8 tRNA(Met), cytoplasmic + 4 tRNA(Cys), cytoplasmic + 8 tRNA(His), cytoplasmic + 23 tRNA(Tyr), cytoplasmic + 38 tRNA(Ala), cytoplasmic + 24 tRNA(Asn), cytoplasmic + 28 tRNA(Gln), cytoplasmic + 25 tRNA(Gly), cytoplasmic + 70 tRNA(Lys), cytoplasmic + 22 tRNA(Phe), cytoplasmic + 25 tRNA(Pro), cytoplasmic + 36 tRNA(Ser), cytoplasmic + 22 tRNA(Thr), cytoplasmic + 50 tRNA(Asp), cytoplasmic + 28 s_1583 + 69 s_1591 + KLMA 50445 peptide  (cytoplasm)

17046. r_KLMA_50466_peptide_translation
   863 ATP + 1726 H2O + 863 GTP + 43 Val-tRNA(Val) + 24 Ile-tRNA(Ile) + 36 Leu-tRNA(Leu) + 8 Trp-tRNA(Trp) + 15 Met-tRNA(Met) + 10 Cys-tRNA(Cys) + 11 His-tRNA(His) + 5 Tyr-tRNA(Tyr) + 25 Ala-tRNA(Ala) + 30 Asn-tRNA(Asn) + 12 Gln-tRNA(Gln) + 39 Gly-tRNA(Gly) + 19 Lys-tRNA(Lys) + 18 Phe-tRNA(Phe) + 16 Pro-tRNA(Pro) + 34 Ser-tRNA(Ser) + 20 Thr-tRNA(Thr) + 28 Asp-tRNA(Asp) + 3 s_0428 + 35 s_0748 -> 1726 H+ + 863 ADP + 1726 phosphate + 863 GDP + 43 tRNA(Val), cytoplasmic + 24 tRNA(Ile), cytoplasmic + 36 tRNA(Leu), cytoplasmic + 8 tRNA(Trp), cytoplasmic + 15 tRNA(Met), cytoplasmic + 10 tRNA(Cys), cytoplasmic + 11 tRNA(His), cytoplasmic + 5 tRNA(Tyr), cytoplasmic + 25 tRNA(Ala), cytoplasmic + 30 tRNA(Asn), cytoplasmic + 12 tRNA(Gln), cytoplasmic + 39 tRNA(Gly), cytoplasmic + 19 tRNA(Lys), cytoplasmic + 18 tRNA(Phe), cytoplasmic + 16 tRNA(Pro), cytoplasmic + 34 tRNA(Ser), cytoplasmic + 20 tRNA(Thr), cytoplasmic + 28 tRNA(Asp), cytoplasmic + 3 s_1583 + 35 s_1591 + KLMA 50466 peptide  (cytoplasm)

17047. r_KLMA_50473_peptide_translation
   511 ATP + 1022 H2O + 511 GTP + 19 Val-tRNA(Val) + 18 Ile-tRNA(Ile) + 16 Leu-tRNA(Leu) + Trp-tRNA(Trp) + 3 Met-tRNA(Met) + 10 His-tRNA(His) + 7 Tyr-tRNA(Tyr) + 24 Ala-tRNA(Ala) + 12 Asn-tRNA(Asn) + 8 Gln-tRNA(Gln) + 35 Gly-tRNA(Gly) + 20 Lys-tRNA(Lys) + 5 Phe-tRNA(Phe) + 11 Pro-tRNA(Pro) + 14 Ser-tRNA(Ser) + 10 Thr-tRNA(Thr) + 9 Asp-tRNA(Asp) + 25 s_0428 + 8 s_0748 -> 1022 H+ + 511 ADP + 1022 phosphate + 511 GDP + 19 tRNA(Val), cytoplasmic + 18 tRNA(Ile), cytoplasmic + 16 tRNA(Leu), cytoplasmic + tRNA(Trp), cytoplasmic + 3 tRNA(Met), cytoplasmic + 10 tRNA(His), cytoplasmic + 7 tRNA(Tyr), cytoplasmic + 24 tRNA(Ala), cytoplasmic + 12 tRNA(Asn), cytoplasmic + 8 tRNA(Gln), cytoplasmic + 35 tRNA(Gly), cytoplasmic + 20 tRNA(Lys), cytoplasmic + 5 tRNA(Phe), cytoplasmic + 11 tRNA(Pro), cytoplasmic + 14 tRNA(Ser), cytoplasmic + 10 tRNA(Thr), cytoplasmic + 9 tRNA(Asp), cytoplasmic + 25 s_1583 + 8 s_1591 + KLMA 50473 peptide  (cytoplasm)

17048. r_KLMA_50474_peptide_translation
   137 ATP + 274 H2O + 137 GTP + Val-tRNA(Val) + Ile-tRNA(Ile) + 3 Leu-tRNA(Leu) + 3 Met-tRNA(Met) + 5 His-tRNA(His) + 2 Tyr-tRNA(Tyr) + 11 Ala-tRNA(Ala) + 4 Asn-tRNA(Asn) + Gln-tRNA(Gln) + 3 Gly-tRNA(Gly) + 15 Lys-tRNA(Lys) + 3 Phe-tRNA(Phe) + 2 Pro-tRNA(Pro) + 2 Ser-tRNA(Ser) + 4 Thr-tRNA(Thr) + Asp-tRNA(Asp) + 4 s_0428 + 3 s_0748 -> 274 H+ + 137 ADP + 274 phosphate + 137 GDP + tRNA(Val), cytoplasmic + tRNA(Ile), cytoplasmic + 3 tRNA(Leu), cytoplasmic + 3 tRNA(Met), cytoplasmic + 5 tRNA(His), cytoplasmic + 2 tRNA(Tyr), cytoplasmic + 11 tRNA(Ala), cytoplasmic + 4 tRNA(Asn), cytoplasmic + tRNA(Gln), cytoplasmic + 3 tRNA(Gly), cytoplasmic + 15 tRNA(Lys), cytoplasmic + 3 tRNA(Phe), cytoplasmic + 2 tRNA(Pro), cytoplasmic + 2 tRNA(Ser), cytoplasmic + 4 tRNA(Thr), cytoplasmic + tRNA(Asp), cytoplasmic + 4 s_1583 + 3 s_1591 + KLMA 50474 peptide  (cytoplasm)

17049. r_KLMA_50487_peptide_translation
   1875 ATP + 3750 H2O + 1875 GTP + 75 Val-tRNA(Val) + 55 Ile-tRNA(Ile) + 97 Leu-tRNA(Leu) + 19 Trp-tRNA(Trp) + 19 Met-tRNA(Met) + 13 Cys-tRNA(Cys) + 20 His-tRNA(His) + 17 Tyr-tRNA(Tyr) + 47 Ala-tRNA(Ala) + 38 Asn-tRNA(Asn) + 34 Gln-tRNA(Gln) + 55 Gly-tRNA(Gly) + 85 Lys-tRNA(Lys) + 38 Phe-tRNA(Phe) + 20 Pro-tRNA(Pro) + 78 Ser-tRNA(Ser) + 56 Thr-tRNA(Thr) + 67 Asp-tRNA(Asp) + 36 s_0428 + 68 s_0748 -> 3750 H+ + 1875 ADP + 3750 phosphate + 1875 GDP + 75 tRNA(Val), cytoplasmic + 55 tRNA(Ile), cytoplasmic + 97 tRNA(Leu), cytoplasmic + 19 tRNA(Trp), cytoplasmic + 19 tRNA(Met), cytoplasmic + 13 tRNA(Cys), cytoplasmic + 20 tRNA(His), cytoplasmic + 17 tRNA(Tyr), cytoplasmic + 47 tRNA(Ala), cytoplasmic + 38 tRNA(Asn), cytoplasmic + 34 tRNA(Gln), cytoplasmic + 55 tRNA(Gly), cytoplasmic + 85 tRNA(Lys), cytoplasmic + 38 tRNA(Phe), cytoplasmic + 20 tRNA(Pro), cytoplasmic + 78 tRNA(Ser), cytoplasmic + 56 tRNA(Thr), cytoplasmic + 67 tRNA(Asp), cytoplasmic + 36 s_1583 + 68 s_1591 + KLMA 50487 peptide  (cytoplasm)

17050. r_KLMA_50559_peptide_translation
   305 ATP + 610 H2O + 305 GTP + 9 Val-tRNA(Val) + 9 Ile-tRNA(Ile) + 14 Leu-tRNA(Leu) + 2 Met-tRNA(Met) + 4 Cys-tRNA(Cys) + 5 His-tRNA(His) + 5 Tyr-tRNA(Tyr) + 5 Ala-tRNA(Ala) + 5 Asn-tRNA(Asn) + 7 Gln-tRNA(Gln) + 13 Gly-tRNA(Gly) + 25 Lys-tRNA(Lys) + 4 Phe-tRNA(Phe) + 4 Pro-tRNA(Pro) + 7 Ser-tRNA(Ser) + 12 Thr-tRNA(Thr) + 8 Asp-tRNA(Asp) + 7 s_0428 + 7 s_0748 -> 610 H+ + 305 ADP + 610 phosphate + 305 GDP + 9 tRNA(Val), cytoplasmic + 9 tRNA(Ile), cytoplasmic + 14 tRNA(Leu), cytoplasmic + 2 tRNA(Met), cytoplasmic + 4 tRNA(Cys), cytoplasmic + 5 tRNA(His), cytoplasmic + 5 tRNA(Tyr), cytoplasmic + 5 tRNA(Ala), cytoplasmic + 5 tRNA(Asn), cytoplasmic + 7 tRNA(Gln), cytoplasmic + 13 tRNA(Gly), cytoplasmic + 25 tRNA(Lys), cytoplasmic + 4 tRNA(Phe), cytoplasmic + 4 tRNA(Pro), cytoplasmic + 7 tRNA(Ser), cytoplasmic + 12 tRNA(Thr), cytoplasmic + 8 tRNA(Asp), cytoplasmic + 7 s_1583 + 7 s_1591 + KLMA 50559 peptide  (cytoplasm)

17051. r_KLMA_50616_peptide_translation
   1521 ATP + 3042 H2O + 1521 GTP + 32 Val-tRNA(Val) + 44 Ile-tRNA(Ile) + 57 Leu-tRNA(Leu) + 2 Trp-tRNA(Trp) + 17 Met-tRNA(Met) + 6 Cys-tRNA(Cys) + 16 His-tRNA(His) + 26 Tyr-tRNA(Tyr) + 23 Ala-tRNA(Ala) + 55 Asn-tRNA(Asn) + 32 Gln-tRNA(Gln) + 42 Gly-tRNA(Gly) + 75 Lys-tRNA(Lys) + 28 Phe-tRNA(Phe) + 26 Pro-tRNA(Pro) + 66 Ser-tRNA(Ser) + 42 Thr-tRNA(Thr) + 61 Asp-tRNA(Asp) + 37 s_0428 + 73 s_0748 -> 3042 H+ + 1521 ADP + 3042 phosphate + 1521 GDP + 32 tRNA(Val), cytoplasmic + 44 tRNA(Ile), cytoplasmic + 57 tRNA(Leu), cytoplasmic + 2 tRNA(Trp), cytoplasmic + 17 tRNA(Met), cytoplasmic + 6 tRNA(Cys), cytoplasmic + 16 tRNA(His), cytoplasmic + 26 tRNA(Tyr), cytoplasmic + 23 tRNA(Ala), cytoplasmic + 55 tRNA(Asn), cytoplasmic + 32 tRNA(Gln), cytoplasmic + 42 tRNA(Gly), cytoplasmic + 75 tRNA(Lys), cytoplasmic + 28 tRNA(Phe), cytoplasmic + 26 tRNA(Pro), cytoplasmic + 66 tRNA(Ser), cytoplasmic + 42 tRNA(Thr), cytoplasmic + 61 tRNA(Asp), cytoplasmic + 37 s_1583 + 73 s_1591 + KLMA 50616 peptide  (cytoplasm)

17052. r_KLMA_50618_peptide_translation
   1231 ATP + 2462 H2O + 1231 GTP + 17 Val-tRNA(Val) + 29 Ile-tRNA(Ile) + 44 Leu-tRNA(Leu) + 5 Trp-tRNA(Trp) + 15 Met-tRNA(Met) + 7 Cys-tRNA(Cys) + 10 His-tRNA(His) + 26 Tyr-tRNA(Tyr) + 36 Ala-tRNA(Ala) + 48 Asn-tRNA(Asn) + 19 Gln-tRNA(Gln) + 17 Gly-tRNA(Gly) + 76 Lys-tRNA(Lys) + 25 Phe-tRNA(Phe) + 6 Pro-tRNA(Pro) + 58 Ser-tRNA(Ser) + 31 Thr-tRNA(Thr) + 59 Asp-tRNA(Asp) + 28 s_0428 + 59 s_0748 -> 2462 H+ + 1231 ADP + 2462 phosphate + 1231 GDP + 17 tRNA(Val), cytoplasmic + 29 tRNA(Ile), cytoplasmic + 44 tRNA(Leu), cytoplasmic + 5 tRNA(Trp), cytoplasmic + 15 tRNA(Met), cytoplasmic + 7 tRNA(Cys), cytoplasmic + 10 tRNA(His), cytoplasmic + 26 tRNA(Tyr), cytoplasmic + 36 tRNA(Ala), cytoplasmic + 48 tRNA(Asn), cytoplasmic + 19 tRNA(Gln), cytoplasmic + 17 tRNA(Gly), cytoplasmic + 76 tRNA(Lys), cytoplasmic + 25 tRNA(Phe), cytoplasmic + 6 tRNA(Pro), cytoplasmic + 58 tRNA(Ser), cytoplasmic + 31 tRNA(Thr), cytoplasmic + 59 tRNA(Asp), cytoplasmic + 28 s_1583 + 59 s_1591 + KLMA 50618 peptide  (cytoplasm)

17053. r_KLMA_60008_peptide_translation
   1813 ATP + 3626 H2O + 1813 GTP + 36 Val-tRNA(Val) + 68 Ile-tRNA(Ile) + 110 Leu-tRNA(Leu) + 7 Trp-tRNA(Trp) + 30 Met-tRNA(Met) + 6 Cys-tRNA(Cys) + 20 His-tRNA(His) + 40 Tyr-tRNA(Tyr) + 33 Ala-tRNA(Ala) + 62 Asn-tRNA(Asn) + 26 Gln-tRNA(Gln) + 33 Gly-tRNA(Gly) + 59 Lys-tRNA(Lys) + 64 Phe-tRNA(Phe) + 29 Pro-tRNA(Pro) + 66 Ser-tRNA(Ser) + 45 Thr-tRNA(Thr) + 55 Asp-tRNA(Asp) + 50 s_0428 + 67 s_0748 -> 3626 H+ + 1813 ADP + 3626 phosphate + 1813 GDP + 36 tRNA(Val), cytoplasmic + 68 tRNA(Ile), cytoplasmic + 110 tRNA(Leu), cytoplasmic + 7 tRNA(Trp), cytoplasmic + 30 tRNA(Met), cytoplasmic + 6 tRNA(Cys), cytoplasmic + 20 tRNA(His), cytoplasmic + 40 tRNA(Tyr), cytoplasmic + 33 tRNA(Ala), cytoplasmic + 62 tRNA(Asn), cytoplasmic + 26 tRNA(Gln), cytoplasmic + 33 tRNA(Gly), cytoplasmic + 59 tRNA(Lys), cytoplasmic + 64 tRNA(Phe), cytoplasmic + 29 tRNA(Pro), cytoplasmic + 66 tRNA(Ser), cytoplasmic + 45 tRNA(Thr), cytoplasmic + 55 tRNA(Asp), cytoplasmic + 50 s_1583 + 67 s_1591 + KLMA 60008 peptide  (cytoplasm)

17054. r_KLMA_60025_peptide_translation
   325 ATP + 650 H2O + 325 GTP + 7 Val-tRNA(Val) + 7 Ile-tRNA(Ile) + 19 Leu-tRNA(Leu) + 5 Met-tRNA(Met) + 3 His-tRNA(His) + 3 Tyr-tRNA(Tyr) + 9 Ala-tRNA(Ala) + 6 Asn-tRNA(Asn) + 13 Gln-tRNA(Gln) + 12 Gly-tRNA(Gly) + 21 Lys-tRNA(Lys) + Phe-tRNA(Phe) + 5 Pro-tRNA(Pro) + 15 Ser-tRNA(Ser) + 9 Thr-tRNA(Thr) + 5 Asp-tRNA(Asp) + 11 s_0428 + 11 s_0748 -> 650 H+ + 325 ADP + 650 phosphate + 325 GDP + 7 tRNA(Val), cytoplasmic + 7 tRNA(Ile), cytoplasmic + 19 tRNA(Leu), cytoplasmic + 5 tRNA(Met), cytoplasmic + 3 tRNA(His), cytoplasmic + 3 tRNA(Tyr), cytoplasmic + 9 tRNA(Ala), cytoplasmic + 6 tRNA(Asn), cytoplasmic + 13 tRNA(Gln), cytoplasmic + 12 tRNA(Gly), cytoplasmic + 21 tRNA(Lys), cytoplasmic + tRNA(Phe), cytoplasmic + 5 tRNA(Pro), cytoplasmic + 15 tRNA(Ser), cytoplasmic + 9 tRNA(Thr), cytoplasmic + 5 tRNA(Asp), cytoplasmic + 11 s_1583 + 11 s_1591 + KLMA 60025 peptide  (cytoplasm)

17055. r_KLMA_60062_peptide_translation
   369 ATP + 738 H2O + 369 GTP + 14 Val-tRNA(Val) + 9 Ile-tRNA(Ile) + 20 Leu-tRNA(Leu) + 2 Trp-tRNA(Trp) + 6 Met-tRNA(Met) + 2 Cys-tRNA(Cys) + 9 His-tRNA(His) + 9 Tyr-tRNA(Tyr) + 8 Ala-tRNA(Ala) + 6 Asn-tRNA(Asn) + 10 Gln-tRNA(Gln) + 5 Gly-tRNA(Gly) + 18 Lys-tRNA(Lys) + 5 Phe-tRNA(Phe) + 5 Pro-tRNA(Pro) + 8 Ser-tRNA(Ser) + 11 Thr-tRNA(Thr) + 14 Asp-tRNA(Asp) + 15 s_0428 + 8 s_0748 -> 738 H+ + 369 ADP + 738 phosphate + 369 GDP + 14 tRNA(Val), cytoplasmic + 9 tRNA(Ile), cytoplasmic + 20 tRNA(Leu), cytoplasmic + 2 tRNA(Trp), cytoplasmic + 6 tRNA(Met), cytoplasmic + 2 tRNA(Cys), cytoplasmic + 9 tRNA(His), cytoplasmic + 9 tRNA(Tyr), cytoplasmic + 8 tRNA(Ala), cytoplasmic + 6 tRNA(Asn), cytoplasmic + 10 tRNA(Gln), cytoplasmic + 5 tRNA(Gly), cytoplasmic + 18 tRNA(Lys), cytoplasmic + 5 tRNA(Phe), cytoplasmic + 5 tRNA(Pro), cytoplasmic + 8 tRNA(Ser), cytoplasmic + 11 tRNA(Thr), cytoplasmic + 14 tRNA(Asp), cytoplasmic + 15 s_1583 + 8 s_1591 + KLMA 60062 peptide  (cytoplasm)

17056. r_KLMA_60069_peptide_translation
   511 ATP + 1022 H2O + 511 GTP + 20 Val-tRNA(Val) + 17 Ile-tRNA(Ile) + 18 Leu-tRNA(Leu) + 5 Trp-tRNA(Trp) + 3 Met-tRNA(Met) + Cys-tRNA(Cys) + 4 His-tRNA(His) + 10 Tyr-tRNA(Tyr) + 32 Ala-tRNA(Ala) + 10 Asn-tRNA(Asn) + 12 Gln-tRNA(Gln) + 12 Gly-tRNA(Gly) + 8 Lys-tRNA(Lys) + 5 Phe-tRNA(Phe) + 16 Pro-tRNA(Pro) + 14 Ser-tRNA(Ser) + 15 Thr-tRNA(Thr) + 12 Asp-tRNA(Asp) + 15 s_0428 + 26 s_0748 -> 1022 H+ + 511 ADP + 1022 phosphate + 511 GDP + 20 tRNA(Val), cytoplasmic + 17 tRNA(Ile), cytoplasmic + 18 tRNA(Leu), cytoplasmic + 5 tRNA(Trp), cytoplasmic + 3 tRNA(Met), cytoplasmic + tRNA(Cys), cytoplasmic + 4 tRNA(His), cytoplasmic + 10 tRNA(Tyr), cytoplasmic + 32 tRNA(Ala), cytoplasmic + 10 tRNA(Asn), cytoplasmic + 12 tRNA(Gln), cytoplasmic + 12 tRNA(Gly), cytoplasmic + 8 tRNA(Lys), cytoplasmic + 5 tRNA(Phe), cytoplasmic + 16 tRNA(Pro), cytoplasmic + 14 tRNA(Ser), cytoplasmic + 15 tRNA(Thr), cytoplasmic + 12 tRNA(Asp), cytoplasmic + 15 s_1583 + 26 s_1591 + KLMA 60069 peptide  (cytoplasm)

17057. r_KLMA_60122_peptide_translation
   4995 ATP + 9990 H2O + 4995 GTP + 150 Val-tRNA(Val) + 175 Ile-tRNA(Ile) + 323 Leu-tRNA(Leu) + 19 Trp-tRNA(Trp) + 51 Met-tRNA(Met) + 27 Cys-tRNA(Cys) + 47 His-tRNA(His) + 96 Tyr-tRNA(Tyr) + 126 Ala-tRNA(Ala) + 136 Asn-tRNA(Asn) + 96 Gln-tRNA(Gln) + 74 Gly-tRNA(Gly) + 174 Lys-tRNA(Lys) + 124 Phe-tRNA(Phe) + 76 Pro-tRNA(Pro) + 229 Ser-tRNA(Ser) + 126 Thr-tRNA(Thr) + 148 Asp-tRNA(Asp) + 125 s_0428 + 175 s_0748 -> 9990 H+ + 4995 ADP + 9990 phosphate + 4995 GDP + 150 tRNA(Val), cytoplasmic + 175 tRNA(Ile), cytoplasmic + 323 tRNA(Leu), cytoplasmic + 19 tRNA(Trp), cytoplasmic + 51 tRNA(Met), cytoplasmic + 27 tRNA(Cys), cytoplasmic + 47 tRNA(His), cytoplasmic + 96 tRNA(Tyr), cytoplasmic + 126 tRNA(Ala), cytoplasmic + 136 tRNA(Asn), cytoplasmic + 96 tRNA(Gln), cytoplasmic + 74 tRNA(Gly), cytoplasmic + 174 tRNA(Lys), cytoplasmic + 124 tRNA(Phe), cytoplasmic + 76 tRNA(Pro), cytoplasmic + 229 tRNA(Ser), cytoplasmic + 126 tRNA(Thr), cytoplasmic + 148 tRNA(Asp), cytoplasmic + 125 s_1583 + 175 s_1591 + KLMA 60122 peptide  (cytoplasm)

17058. r_KLMA_60136_peptide_translation
   587 ATP + 1174 H2O + 587 GTP + 13 Val-tRNA(Val) + 18 Ile-tRNA(Ile) + 28 Leu-tRNA(Leu) + 2 Trp-tRNA(Trp) + 8 Met-tRNA(Met) + 2 Cys-tRNA(Cys) + 9 His-tRNA(His) + 10 Tyr-tRNA(Tyr) + 15 Ala-tRNA(Ala) + 19 Asn-tRNA(Asn) + 12 Gln-tRNA(Gln) + 13 Gly-tRNA(Gly) + 27 Lys-tRNA(Lys) + 14 Phe-tRNA(Phe) + 15 Pro-tRNA(Pro) + 19 Ser-tRNA(Ser) + 13 Thr-tRNA(Thr) + 15 Asp-tRNA(Asp) + 19 s_0428 + 22 s_0748 -> 1174 H+ + 587 ADP + 1174 phosphate + 587 GDP + 13 tRNA(Val), cytoplasmic + 18 tRNA(Ile), cytoplasmic + 28 tRNA(Leu), cytoplasmic + 2 tRNA(Trp), cytoplasmic + 8 tRNA(Met), cytoplasmic + 2 tRNA(Cys), cytoplasmic + 9 tRNA(His), cytoplasmic + 10 tRNA(Tyr), cytoplasmic + 15 tRNA(Ala), cytoplasmic + 19 tRNA(Asn), cytoplasmic + 12 tRNA(Gln), cytoplasmic + 13 tRNA(Gly), cytoplasmic + 27 tRNA(Lys), cytoplasmic + 14 tRNA(Phe), cytoplasmic + 15 tRNA(Pro), cytoplasmic + 19 tRNA(Ser), cytoplasmic + 13 tRNA(Thr), cytoplasmic + 15 tRNA(Asp), cytoplasmic + 19 s_1583 + 22 s_1591 + KLMA 60136 peptide  (cytoplasm)

17059. r_KLMA_60146_peptide_translation
   715 ATP + 1430 H2O + 715 GTP + 19 Val-tRNA(Val) + 26 Ile-tRNA(Ile) + 24 Leu-tRNA(Leu) + 4 Trp-tRNA(Trp) + 12 Met-tRNA(Met) + 9 Cys-tRNA(Cys) + 12 His-tRNA(His) + 14 Tyr-tRNA(Tyr) + 22 Ala-tRNA(Ala) + 15 Asn-tRNA(Asn) + 16 Gln-tRNA(Gln) + 17 Gly-tRNA(Gly) + 33 Lys-tRNA(Lys) + 16 Phe-tRNA(Phe) + 17 Pro-tRNA(Pro) + 24 Ser-tRNA(Ser) + 13 Thr-tRNA(Thr) + 16 Asp-tRNA(Asp) + 17 s_0428 + 31 s_0748 -> 1430 H+ + 715 ADP + 1430 phosphate + 715 GDP + 19 tRNA(Val), cytoplasmic + 26 tRNA(Ile), cytoplasmic + 24 tRNA(Leu), cytoplasmic + 4 tRNA(Trp), cytoplasmic + 12 tRNA(Met), cytoplasmic + 9 tRNA(Cys), cytoplasmic + 12 tRNA(His), cytoplasmic + 14 tRNA(Tyr), cytoplasmic + 22 tRNA(Ala), cytoplasmic + 15 tRNA(Asn), cytoplasmic + 16 tRNA(Gln), cytoplasmic + 17 tRNA(Gly), cytoplasmic + 33 tRNA(Lys), cytoplasmic + 16 tRNA(Phe), cytoplasmic + 17 tRNA(Pro), cytoplasmic + 24 tRNA(Ser), cytoplasmic + 13 tRNA(Thr), cytoplasmic + 16 tRNA(Asp), cytoplasmic + 17 s_1583 + 31 s_1591 + KLMA 60146 peptide  (cytoplasm)

17060. r_KLMA_60153_peptide_translation
   3379 ATP + 6758 H2O + 3379 GTP + 111 Val-tRNA(Val) + 131 Ile-tRNA(Ile) + 227 Leu-tRNA(Leu) + 25 Trp-tRNA(Trp) + 36 Met-tRNA(Met) + 21 Cys-tRNA(Cys) + 31 His-tRNA(His) + 61 Tyr-tRNA(Tyr) + 82 Ala-tRNA(Ala) + 121 Asn-tRNA(Asn) + 65 Gln-tRNA(Gln) + 45 Gly-tRNA(Gly) + 126 Lys-tRNA(Lys) + 84 Phe-tRNA(Phe) + 42 Pro-tRNA(Pro) + 153 Ser-tRNA(Ser) + 98 Thr-tRNA(Thr) + 86 Asp-tRNA(Asp) + 45 s_0428 + 99 s_0748 -> 6758 H+ + 3379 ADP + 6758 phosphate + 3379 GDP + 111 tRNA(Val), cytoplasmic + 131 tRNA(Ile), cytoplasmic + 227 tRNA(Leu), cytoplasmic + 25 tRNA(Trp), cytoplasmic + 36 tRNA(Met), cytoplasmic + 21 tRNA(Cys), cytoplasmic + 31 tRNA(His), cytoplasmic + 61 tRNA(Tyr), cytoplasmic + 82 tRNA(Ala), cytoplasmic + 121 tRNA(Asn), cytoplasmic + 65 tRNA(Gln), cytoplasmic + 45 tRNA(Gly), cytoplasmic + 126 tRNA(Lys), cytoplasmic + 84 tRNA(Phe), cytoplasmic + 42 tRNA(Pro), cytoplasmic + 153 tRNA(Ser), cytoplasmic + 98 tRNA(Thr), cytoplasmic + 86 tRNA(Asp), cytoplasmic + 45 s_1583 + 99 s_1591 + KLMA 60153 peptide  (cytoplasm)

17061. r_KLMA_60172_peptide_translation
   881 ATP + 1762 H2O + 881 GTP + 22 Val-tRNA(Val) + 12 Ile-tRNA(Ile) + 31 Leu-tRNA(Leu) + 3 Trp-tRNA(Trp) + 7 Met-tRNA(Met) + 4 His-tRNA(His) + 3 Tyr-tRNA(Tyr) + 35 Ala-tRNA(Ala) + 10 Asn-tRNA(Asn) + 23 Gln-tRNA(Gln) + 21 Gly-tRNA(Gly) + 77 Lys-tRNA(Lys) + 6 Phe-tRNA(Phe) + 12 Pro-tRNA(Pro) + 42 Ser-tRNA(Ser) + 10 Thr-tRNA(Thr) + 29 Asp-tRNA(Asp) + 28 s_0428 + 65 s_0748 -> 1762 H+ + 881 ADP + 1762 phosphate + 881 GDP + 22 tRNA(Val), cytoplasmic + 12 tRNA(Ile), cytoplasmic + 31 tRNA(Leu), cytoplasmic + 3 tRNA(Trp), cytoplasmic + 7 tRNA(Met), cytoplasmic + 4 tRNA(His), cytoplasmic + 3 tRNA(Tyr), cytoplasmic + 35 tRNA(Ala), cytoplasmic + 10 tRNA(Asn), cytoplasmic + 23 tRNA(Gln), cytoplasmic + 21 tRNA(Gly), cytoplasmic + 77 tRNA(Lys), cytoplasmic + 6 tRNA(Phe), cytoplasmic + 12 tRNA(Pro), cytoplasmic + 42 tRNA(Ser), cytoplasmic + 10 tRNA(Thr), cytoplasmic + 29 tRNA(Asp), cytoplasmic + 28 s_1583 + 65 s_1591 + KLMA 60172 peptide  (cytoplasm)

17062. r_KLMA_60179_peptide_translation
   1475 ATP + 2950 H2O + 1475 GTP + 71 Val-tRNA(Val) + 32 Ile-tRNA(Ile) + 78 Leu-tRNA(Leu) + 5 Trp-tRNA(Trp) + 14 Met-tRNA(Met) + 11 Cys-tRNA(Cys) + 10 His-tRNA(His) + 18 Tyr-tRNA(Tyr) + 63 Ala-tRNA(Ala) + 17 Asn-tRNA(Asn) + 31 Gln-tRNA(Gln) + 52 Gly-tRNA(Gly) + 46 Lys-tRNA(Lys) + 24 Phe-tRNA(Phe) + 28 Pro-tRNA(Pro) + 48 Ser-tRNA(Ser) + 36 Thr-tRNA(Thr) + 39 Asp-tRNA(Asp) + 60 s_0428 + 54 s_0748 -> 2950 H+ + 1475 ADP + 2950 phosphate + 1475 GDP + 71 tRNA(Val), cytoplasmic + 32 tRNA(Ile), cytoplasmic + 78 tRNA(Leu), cytoplasmic + 5 tRNA(Trp), cytoplasmic + 14 tRNA(Met), cytoplasmic + 11 tRNA(Cys), cytoplasmic + 10 tRNA(His), cytoplasmic + 18 tRNA(Tyr), cytoplasmic + 63 tRNA(Ala), cytoplasmic + 17 tRNA(Asn), cytoplasmic + 31 tRNA(Gln), cytoplasmic + 52 tRNA(Gly), cytoplasmic + 46 tRNA(Lys), cytoplasmic + 24 tRNA(Phe), cytoplasmic + 28 tRNA(Pro), cytoplasmic + 48 tRNA(Ser), cytoplasmic + 36 tRNA(Thr), cytoplasmic + 39 tRNA(Asp), cytoplasmic + 60 s_1583 + 54 s_1591 + KLMA 60179 peptide  (cytoplasm)

17063. r_KLMA_60197_peptide_translation
   657 ATP + 1314 H2O + 657 GTP + 15 Val-tRNA(Val) + 20 Ile-tRNA(Ile) + 35 Leu-tRNA(Leu) + 8 Trp-tRNA(Trp) + 6 Met-tRNA(Met) + 6 Cys-tRNA(Cys) + 16 His-tRNA(His) + 10 Tyr-tRNA(Tyr) + 17 Ala-tRNA(Ala) + 9 Asn-tRNA(Asn) + 18 Gln-tRNA(Gln) + 10 Gly-tRNA(Gly) + 35 Lys-tRNA(Lys) + 14 Phe-tRNA(Phe) + 11 Pro-tRNA(Pro) + 15 Ser-tRNA(Ser) + 14 Thr-tRNA(Thr) + 27 Asp-tRNA(Asp) + 15 s_0428 + 27 s_0748 -> 1314 H+ + 657 ADP + 1314 phosphate + 657 GDP + 15 tRNA(Val), cytoplasmic + 20 tRNA(Ile), cytoplasmic + 35 tRNA(Leu), cytoplasmic + 8 tRNA(Trp), cytoplasmic + 6 tRNA(Met), cytoplasmic + 6 tRNA(Cys), cytoplasmic + 16 tRNA(His), cytoplasmic + 10 tRNA(Tyr), cytoplasmic + 17 tRNA(Ala), cytoplasmic + 9 tRNA(Asn), cytoplasmic + 18 tRNA(Gln), cytoplasmic + 10 tRNA(Gly), cytoplasmic + 35 tRNA(Lys), cytoplasmic + 14 tRNA(Phe), cytoplasmic + 11 tRNA(Pro), cytoplasmic + 15 tRNA(Ser), cytoplasmic + 14 tRNA(Thr), cytoplasmic + 27 tRNA(Asp), cytoplasmic + 15 s_1583 + 27 s_1591 + KLMA 60197 peptide  (cytoplasm)

17064. r_KLMA_60232_peptide_translation
   473 ATP + 946 H2O + 473 GTP + 13 Val-tRNA(Val) + 11 Ile-tRNA(Ile) + 14 Leu-tRNA(Leu) + 6 Met-tRNA(Met) + 5 His-tRNA(His) + 6 Tyr-tRNA(Tyr) + 17 Ala-tRNA(Ala) + 8 Asn-tRNA(Asn) + 10 Gln-tRNA(Gln) + 13 Gly-tRNA(Gly) + 36 Lys-tRNA(Lys) + 9 Phe-tRNA(Phe) + 5 Pro-tRNA(Pro) + 26 Ser-tRNA(Ser) + 7 Thr-tRNA(Thr) + 17 Asp-tRNA(Asp) + 9 s_0428 + 24 s_0748 -> 946 H+ + 473 ADP + 946 phosphate + 473 GDP + 13 tRNA(Val), cytoplasmic + 11 tRNA(Ile), cytoplasmic + 14 tRNA(Leu), cytoplasmic + 6 tRNA(Met), cytoplasmic + 5 tRNA(His), cytoplasmic + 6 tRNA(Tyr), cytoplasmic + 17 tRNA(Ala), cytoplasmic + 8 tRNA(Asn), cytoplasmic + 10 tRNA(Gln), cytoplasmic + 13 tRNA(Gly), cytoplasmic + 36 tRNA(Lys), cytoplasmic + 9 tRNA(Phe), cytoplasmic + 5 tRNA(Pro), cytoplasmic + 26 tRNA(Ser), cytoplasmic + 7 tRNA(Thr), cytoplasmic + 17 tRNA(Asp), cytoplasmic + 9 s_1583 + 24 s_1591 + KLMA 60232 peptide  (cytoplasm)